Organism: Bos taurus
Category: Metabolite Pathway / Metabolic
Propagated by homology from SMP0021778

Summary:
A triglyceride (TG, triacylglycerol, TAG, or triacylglyceride) is an ester derived from glycerol and three fatty acids. Triglycerides are the main constituents of body fat in humans and other animals, as well as vegetable fat. They are also present in the blood to enable the bidirectional transference of adipose fat and blood glucose from the liver, and are a major component of human skin oils. (Wikipedia) De novo biosynthesis of triglycerides is also known as the phosphatidic acid pathway, and it is mainly associated with the liver and adipose tissue. All membrane-localized enzymes are coloured dark green in the image. First, dihydroxyacetone phosphate (or glycerone phosphate) from glycolysis is used by the cytosolic enzyme glycerol-3-phosphate dehydrogenase [NAD(+)] to synthesize sn-glycerol 3-phosphate. Second, the mitochondrial outer membrane enzyme glycerol-3-phosphate acyltransferase esterifies an acyl-group to the sn-1 position of sn-glycerol 3-phosphate to form 1-acyl-sn-glycerol 3-phosphate (lysophosphatidic acid or LPA). The next three steps are localized to the endoplasmic reticulum membrane. The enzyme 1-acyl-sn-glycerol-3-phosphate acyltransferase converts LPA into phosphatidic acid (1,2-diacyl-sn-glycerol 3-phosphate) by esterifying an acyl-group to the sn-2 position of the glycerol backbone. Next, magnesium-dependent phosphatidate phosphatase catalyzes the conversion of phosphatidic acid into diacylglycerol. Last, the enzyme diacylglycerol O-acyltransferase synthesizes triacylglycerol from diacylglycerol and a fatty acyl-CoA.

Proteins:
Glycerol-3-phosphate dehydrogenase [NAD(+)], cytoplasmic (GPD1, Q5EA88)

Metabolites:
cis-Vaccenoyl-CoA; Clupanodonoyl-CoA; Coenzyme A; DG(18:1(11Z)/24:0/0:0); Dihydroxyacetone phosphate; Glycerol 3-phosphate; Hydrogen Ion; LysoPA(18:1(11Z)/0:0); NAD; NADH; PA(18:1(11Z)/24:0); Phosphate; Tetracosanoyl-CoA  ; TG(18:1(11Z)/24:0/22:5(7Z,10Z,13Z,16Z,19Z)); Water

Reactions among these elements:
1. Dihydroxyacetone phosphate + NADH => Glycerol 3-phosphate + NAD; catalysed by Glycerol-3-phosphate dehydrogenase [NAD(+)], cytoplasmic (GPD1)
2. cis-Vaccenoyl-CoA + Glycerol 3-phosphate => Coenzyme A + LysoPA(18:1(11Z)/0:0); catalysed by Glycerol-3-phosphate acyltransferase (GNPAT), glycerol-3-phosphate acyltransferase
3. LysoPA(18:1(11Z)/0:0) + Tetracosanoyl-CoA   => Coenzyme A + PA(18:1(11Z)/24:0); catalysed by 1-Acyl-sn-glycerol-3-phosphate acyltransferase (AGPAT1)
4. PA(18:1(11Z)/24:0) + Water => DG(18:1(11Z)/24:0/0:0) + Phosphate; catalysed by Phosphatidate phosphatase
5. DG(18:1(11Z)/24:0/0:0) + Clupanodonoyl-CoA => TG(18:1(11Z)/24:0/22:5(7Z,10Z,13Z,16Z,19Z)) + Coenzyme A; catalysed by Diacylglycerol O-acyltransferase

References:
PMID 16305752, PMID 16276094, PMID 11860120, PMID 19393038, PMID 11827942, PMID 12077321

Pathway: De Novo Triacylglycerol Biosynthesis TG(18:1(11Z)/24:0/22:5(7Z,10Z,13Z,16Z,19Z)) (SMP0154790)